One subsystem of pruned_model (marichards/methanococcus), a genome-scale metabolic model of an organism or community that the file does not name: 18 reactions and 15 genes.
The model file names no subsystems; reactions are grouped by the subsystem or pathway that their identifiers have in BiGG, VMH, KEGG or MetaCyc, so a group may be only a fragment of its pathway.

1. ATP:shikimate 3-phosphotransferase, EC 2.7.1.71
   ATP + Shikimate <-> ADP + 3-phosphoshikimate  (cytosol)
   Genes: fig|267377.1.peg.320

2. Phosphoenolpyruvate:3-phosphoshikimate, EC 2.5.1.19
   Phosphoenolpyruvate + 3-phosphoshikimate <-> H + Phosphate + 5-O-1-Carboxyvinyl-3-phosphoshikimate  (cytosol)
   Genes: fig|267377.1.peg.1205

3. 5-O-(1-Carboxyvinyl)-3-phosphoshikimate phosphate-lyase, EC 4.2.3.5
   5-O-1-Carboxyvinyl-3-phosphoshikimate -> H + Phosphate + Chorismate  (cytosol)
   Genes: fig|267377.1.peg.1333

4. Chorismate pyruvate-lyase (amino-accepting), EC 4.1.3.27
   NH3 + Chorismate -> H + H2O + Pyruvate + Anthranilate  (cytosol)
   Genes: fig|267377.1.peg.1006 and fig|267377.1.peg.1005

5. N-(5-Phospho-D-ribosyl)anthranilate:pyrophosphate, EC 2.4.2.18
   PRPP + Anthranilate -> PPi + N-5-phosphoribosyl-anthranilate  (cytosol)
   Genes: fig|267377.1.peg.1007

6. N-(5-Phospho-beta-D-ribosyl)anthranilate ketol-isomerase, EC 5.3.1.24
   N-5-phosphoribosyl-anthranilate <-> 1-2-carboxyphenylamino-1-deoxyribulose_5-phosphate  (cytosol)
   Genes: fig|267377.1.peg.1004

7. 1-(2-Carboxyphenylamino)-1-deoxy-D-ribulose-5-phosphate, EC 4.1.1.48
   H + 1-2-carboxyphenylamino-1-deoxyribulose_5-phosphate -> CO2 + H2O + Indoleglycerol_phosphate  (cytosol)
   Genes: fig|267377.1.peg.1008

8. (1S,2R)-1-C-(indol-3-yl)glycerol 3-phosphate, EC 4.1.2.8, 4.2.1.20
   Indoleglycerol_phosphate <-> Glyceraldehyde3-phosphate + indol  (cytosol)
   Genes: fig|267377.1.peg.1002 and fig|267377.1.peg.1003

9. L-Serine hydro-lyase (adding indoleglycerol-phosphate), EC 4.2.1.122, 4.2.1.20
   L-Serine + indol -> H2O + L-Tryptophan  (cytosol)
   Genes: fig|267377.1.peg.1002 and fig|267377.1.peg.1003

10. Chorismate pyruvate-lyase (amino-accepting), EC 4.1.3.27
   L-Glutamine + Chorismate -> H + L-Glutamate + Pyruvate + Anthranilate  (cytosol)
   Genes: fig|267377.1.peg.1006 and fig|267377.1.peg.1005

11. Chorismate pyruvatemutase, EC 5.4.99.5
   Chorismate -> Prephenate  (cytosol)
   Genes: unknown gene

12. Prephenate hydro-lyase (decarboxylating), EC 4.2.1.51, 4.2.1.91
   H + Prephenate -> CO2 + H2O + Phenylpyruvate  (cytosol)
   Genes: fig|267377.1.peg.1528

13. Prephenate:NADP+ oxidoreductase(decarboxylating), EC 1.3.1.13
   NADP + Prephenate -> CO2 + NADPH + p-hydroxyphenylpyruvate  (cytosol)
   Genes: fig|267377.1.peg.1514

14. Prephenate:NAD+ oxidoreductase(decarboxylating), EC 1.3.1.12
   NAD + Prephenate -> CO2 + NADH + p-hydroxyphenylpyruvate  (cytosol)
   Genes: fig|267377.1.peg.1514

15. Shikimate:NADP+ 5-oxidoreductase, EC 1.1.1.25, 1.1.1.282
   NADP + Shikimate <-> H + NADPH + 3-Dehydroshikimate  (cytosol)
   Genes: fig|267377.1.peg.936

16. Phosphoenolpyruvate:D-erythrose-4-phosphate, EC 2.5.1.54, 4.1.2.15
   H2O + Phosphoenolpyruvate + D-Erythrose4-phosphate -> H + DAHP + Phosphate  (cytosol)
   Genes: fig|267377.1.peg.1528

17. 2-Dehydro-3-deoxy-D-arabino-heptonate 7-phosphate phosphate-lyase, EC 4.2.3.4
   DAHP -> H + 5-Dehydroquinate + Phosphate  (cytosol)
   Genes: fig|267377.1.peg.6

18. 3-Dehydroquinate hydro-lyase, EC 4.2.1.10
   5-Dehydroquinate -> H2O + 3-Dehydroshikimate  (cytosol)
   Genes: fig|267377.1.peg.1394

Subsystem: Phenylalanine, tyrosine and tryptophan biosynthesis